One subsystem of AGORA2 Clostridioides difficile 70 100 2010, a genome-scale metabolic model of Clostridioides difficile 70 100 2010, version 2.01: 13 reactions and 23 genes.

1. arabinose-5-phosphate isomerase, EC 5.3.1.13
   D-ribulose 5-phosphate(2-) ⇌ D-Arabinose 5-phosphate  (cytosol)
   Genes: HMPREF9945_RS12710 or HMPREF9945_RS03080
   MetaNetX MNXR300

2. altronate hydrolase, EC 4.2.1.7
   D-Altronate → 2-Dehydro-3-deoxy-D-gluconate + Water  (cytosol)
   Genes: HMPREF9945_RS03545 or KNZ77_RS14220
   MetaNetX MNXR686

3. L-arabinose isomerase, EC 5.3.1.4
   L-arabinose ⇌ L-Ribulose  (cytosol)
   Genes: HMPREF9945_RS01145
   MetaNetX MNXR5440

4. D ribose aldose ketose isomerase
   D-ribose ⇌ D-ribulose  (cytosol)
   MetaNetX MNXR71594

5. D-Galactono-1,4-lactone hydroxyacylhydrolase
   gamma-D-Galactonolactone + Water ⇌ D-Galactonate + proton  (cytosol)
   Genes: WP_003437867.1

6. ATP:D-galacturonate 1-phosphotransferase
   ATP + D-Galacturonate ⇌ ADP + D-Galacturonate 1-phosphate  (cytosol)
   Genes: HMPREF9945_RS09835 or KNZ77_RS03080

7. lacaldehyde reductase (R-propane-1,2-diol forming), EC 1.1.1.77
   proton + (R)-lactaldehyde + Nicotinamide adenine dinucleotide - reduced ⇌ (R)-propane-1,2-diol + Nicotinamide adenine dinucleotide  (cytosol)
   Genes: WP_003439845.1
   MetaNetX MNXR30684

8. Lacaldehyde reductase (R-propane-1,2-diol forming), NADPH, EC 1.1.1.21
   proton + (R)-lactaldehyde + Nicotinamide adenine dinucleotide phosphate - reduced ⇌ (R)-propane-1,2-diol + Nicotinamide adenine dinucleotide phosphate  (cytosol)
   Genes: HMPREF9945_RS13840
   MetaNetX MNXR15079

9. L-ribulose-5-phosphate 3-epimerase, EC 5.1.3.22, 5.-.-.-
   L-Ribulose 5-phosphate ⇌ L-Xylulose 5-phosphate  (cytosol)
   Genes: 1002369.4.3087_38.peg or 1002369.4.3214_38.peg or 1002369.4.3481_38.peg
   MetaNetX MNXR5347

10. L-ribulose-phosphate 4-epimerase, EC 5.1.3.4
   L-Ribulose 5-phosphate ⇌ D-xylulose 5-phosphate(2-)  (cytosol)
   Genes: HMPREF9945_RS02245 or KNZ77_RS00515 or WP_003440281.1
   MetaNetX MNXR4588

11. UDP galactose:undecaprenyl-phosphate galactose phosphotransferase
   Undecaprenyl phosphate + UDP-D-galactose(2-) ⇌ alpha-D-Galactosyl-diphosphoundecaprenol + UMP  (cytosol)
   Genes: HMPREF9945_RS11495

12. UDPglucoseNAD+ oxidoreductase, EC 1.1.1.22
   Water + 2 Nicotinamide adenine dinucleotide + UDPglucose ⇌ 3 proton + 2 Nicotinamide adenine dinucleotide - reduced + UDP-D-glucuronate  (cytosol)
   Genes: WP_011861675.1 or HMPREF9945_RS11435
   MetaNetX MNXR70030

13. xylose isomerase, EC 5.3.1.5
   aldehydo-D-xylose ⇌ D-xylulose  (cytosol)
   Genes: (WP_021369126.1 or HMPREF9945_RS02905) or (WP_003435635.1 or HMPREF9945_RS13325)
   MetaNetX MNXR93714

Genes: HMPREF9945_RS12710, HMPREF9945_RS03080, HMPREF9945_RS03545, KNZ77_RS14220, HMPREF9945_RS01145, WP_003437867.1, HMPREF9945_RS09835, KNZ77_RS03080, WP_003439845.1, HMPREF9945_RS13840, 1002369.4.3087_38.peg, 1002369.4.3214_38.peg, 1002369.4.3481_38.peg, HMPREF9945_RS02245, KNZ77_RS00515, WP_003440281.1, HMPREF9945_RS11495, WP_011861675.1, HMPREF9945_RS11435, WP_021369126.1, HMPREF9945_RS02905, WP_003435635.1, HMPREF9945_RS13325

Subsystem: Pentose and glucuronate interconversions